One subsystem of Path2Models BMID000000141301, a genome-scale metabolic model of Deinococcus proteolyticus (strain ATCC 35074 / DSM 20540 / JCM 6276 / NBRC 101906 / NCIMB 13154 / VKM Ac-1939 / CCM 2703): 1 reaction and 1 gene.
The model assigns no subsystems; reactions are grouped by the KEGG pathway of their KEGG reaction, so a group may be only a fragment of its pathway. Arrows are two-way because the pipeline did not curate directions.

1. acetyl-CoA:demethylphosphinothricin N-acetyltransferase, EC 2.3.1.-
   H(+) + CoA + N-acetyl demethylphosphinothricin <-> acetyl-CoA(4-) + demethyl-phosphinothricin  (intracellular)
   Genes: Deipr_0674
   KEGG R08871

Subsystem: Phosphonate and phosphinate metabolism